One subsystem of Gut microbiome atlas model msp_0935, a genome-scale metabolic model of Peptostreptococcus anaerobius (metagenomic species pangenome msp_0935): 5 reactions.
The model file names no subsystems; reactions are grouped by the subsystem or pathway that their identifiers have in BiGG, VMH, KEGG or MetaCyc, so a group may be only a fragment of its pathway.

1. L-Aspartate 1-carboxy-lyase, EC 4.1.1.11, 4.1.1.15
   L-Aspartate + H+ -> CO2 + beta-Alanine  (cytosol)

2. L-Lysine:beta-alanine ligase (AMP-forming), EC 6.3.2.11
   ATP + L-Lysine + beta-Alanine -> PPi + AMP + beta-Alanyl-L-lysine  (cytosol)

3. L-Arginine:beta-alanine ligase (AMP-forming), EC 6.3.2.11
   ATP + L-Arginine + beta-Alanine -> PPi + AMP + beta-Alanyl-L-arginine  (cytosol)

4. (R)-Pantoate:beta-alanine ligase (AMP-forming), EC 6.3.2.1
   ATP + beta-Alanine + Pantoate -> PPi + AMP + PAN  (cytosol)

5. beta-Aminopropion aldehyde:NAD+ oxidoreductase, EC 1.2.1.3
   H2O + NAD + 3-Aminopropanal -> NADH + 2 H+ + beta-Alanine  (cytosol)

Subsystem: beta-Alanine metabolism